Pathway: D-Amino acid metabolism - Legionella pneumophila subsp. pneumophila HL06041035 (serogroup 1)
KEGG pathway lph00470
Organism: Legionella pneumophila subsp. pneumophila HL06041035 (serogroup 1) (Prokaryotes > Bacteria > other Gammaproteobacteria > Legionella)
Genes are placed on KEGG's reference pathway by orthology. The organism may not use every step.
Class: Metabolism > Metabolism of other amino acids

Reactions
D-Ornithine <=> 5-Amino-2-oxopentanoic acid. D-Ornithine + 2-Oxo acid <=> 5-Amino-2-oxopentanoic acid + D-Amino acid (R02459, EC 2.6.1.21). Catalysed by D-alanine transaminase: ala (LPV_1642).
D-Arginine <=> 5-Guanidino-2-oxopentanoate. D-Arginine + 2-Oxo acid <=> 5-Guanidino-2-oxopentanoate + D-Amino acid (R02924, EC 2.6.1.21). Catalysed by D-alanine transaminase: ala.
L-Alanine <=> D-Alanine (R00401, EC 5.1.1.1). Catalysed by alanine racemase: alr (LPV_0863).
D-Alanine <=> Pyruvate. D-Alanine + 2-Oxoglutarate <=> Pyruvate + D-Glutamate (R01148, EC 2.6.1.21). Catalysed by D-alanine transaminase: ala.
D-Alanine => D-Alanyl-D-alanine. ATP + 2 D-Alanine <=> ADP + Orthophosphate + D-Alanyl-D-alanine (R01150, EC 6.3.2.4). Catalysed by D-alanine-D-alanine ligase: ddlA (LPV_2949).
D-Alanine <=> Pyruvate. D-Amino acid + Pyruvate <=> 2-Oxo acid + D-Alanine (R01344, EC 2.6.1.21). Catalysed by D-alanine transaminase: ala.
D-Glutamine => D-Glutamate. D-Glutamine + H2O <=> D-Glutamate + Ammonia (R01579, EC 3.5.1.2). Catalysed by glutaminase: LPV_0324; phosphoribosylformylglycinamidine synthase subunit PurQ / glutaminase: purQ (LPV_1937).
D-Glutamate => UDP-N-acetylmuramoyl-L-alanyl-D-glutamate. ATP + UDP-N-acetylmuramoyl-L-alanine + D-Glutamate <=> ADP + Orthophosphate + UDP-N-acetylmuramoyl-L-alanyl-D-glutamate (R02783, EC 6.3.2.9). Catalysed by UDP-N-acetylmuramoylalanine--D-glutamate ligase: murD (LPV_2954).
N-Acetyl-D-glutamate <=> N-Acetyl-L-glutamate (R13097, EC 5.1.1.25). Catalysed by L-Ala-D/L-Glu epimerase / N-acetyl-D-glutamate racemase: LPV_2252.
L-Glutamate <=> D-Glutamate (R00260, EC 5.1.1.3). Catalysed by glutamate racemase: murI (LPV_2577).
D-Phenylalanine <=> Phenylpyruvate. D-Phenylalanine + 2-Oxoglutarate <=> Phenylpyruvate + D-Glutamate (R01582, EC 2.6.1.21). Catalysed by D-alanine transaminase: ala.
LL-2,6-Diaminoheptanedioate <=> meso-2,6-Diaminoheptanedioate (R02735, EC 5.1.1.7). Catalysed by diaminopimelate epimerase: dapF (LPV_0460).
meso-2,6-Diaminoheptanedioate => L-Lysine. meso-2,6-Diaminoheptanedioate <=> L-Lysine + CO2 (R00451, EC 4.1.1.20). Catalysed by bifunctional diaminopimelate decarboxylase / aspartate kinase: lysAC (LPV_2082).
D-Lysine => 6-Amino-2-oxohexanoate. D-Lysine + 2-Oxo acid <=> 6-Amino-2-oxohexanoate + D-Amino acid (R02851, EC 2.6.1.21). Catalysed by D-alanine transaminase: ala.
